Transport in Rickettsia felis Marseille-URRWFXCal2
Subsystem of KBase model GCF_000012145.1, a genome-scale metabolic model of Rickettsia felis Marseille-URRWFXCal2. It holds 16 reactions and 21 genes.
The model file names no subsystems; reactions are grouped by the subsystem or pathway that their identifiers have in BiGG, VMH, KEGG or MetaCyc, so a group may be only a fragment of its pathway.

1. glycerol-3-phosphate transport in via proton symport
   H+ [extracellular space] + Glycerol-3-phosphate [extracellular space] <-> H+ [cytosol] + Glycerol-3-phosphate [cytosol]
   Genes: RF_RS00660

2. cytochrome oxidase bo3 (ubiquinol-8: 2.5 protons)
   0.5 O2 [cytosol] + 2.5 H+ [cytosol] + Ubiquinol-8 [cytosol] -> H2O [cytosol] + 2.5 H+ [extracellular space] + Ubiquinone-8 [cytosol]
   Genes: (RF_RS01800 and RF_RS01815) or RF_RS06160 or (RF_RS05400 and RF_RS05405)

3. Proton sodium antiport
   H+ [cytosol] + Na+ [extracellular space] <-> H+ [extracellular space] + Na+ [cytosol]
   Genes: RF_RS07300

4. cobalt transport in/out via permease (no H+)
   Co2+ [cytosol] <-> Co2+ [extracellular space]
   Genes: RF_RS02345

5. cytochrome-c oxidase (H+/e- = 2), EC 1.9.3.1
   0.5 O2 [cytosol] + 6 H+ [cytosol] + 2 Cytochrome c2+ [cytosol] <-> H2O [cytosol] + 4 H+ [extracellular space] + 2 Cytochrome c3+ [cytosol]
   Genes: RF_RS05740 and RF_RS03375 and RF_RS03360

6. Biotin ABC transporter
   H2O [cytosol] + ATP [cytosol] + BIOT [extracellular space] -> ADP [cytosol] + Phosphate [cytosol] + H+ [cytosol] + BIOT [cytosol]
   Genes: RF_RS03950 and RF_RS02815

7. O2 transport via diffusion
   O2 [extracellular space] <-> O2 [cytosol]

8. CO2 transporter via diffusion
   CO2 [extracellular space] <-> CO2 [cytosol]

9. Ammonia transport via diffusion
   NH3 [extracellular space] -> NH3 [cytosol]

10. chlorideion transport out via diffusion
   Cl- [extracellular space] -> Cl- [cytosol]

11. sulfate transport in via proton symport, EC 2.A.53.-.-
   Sulfate [extracellular space] + H+ [extracellular space] -> Sulfate [cytosol] + H+ [cytosol]

12. Copper transport via ABC system
   H2O [cytosol] + ATP [cytosol] + Cu2+ [extracellular space] -> ADP [cytosol] + Phosphate [cytosol] + Cu2+ [cytosol] + H+ [cytosol]

13. Mg2+-importing ATPase, EC 3.6.3.2, 7.2.2.m
   H2O [cytosol] + ATP [cytosol] + Mg [extracellular space] -> ADP [cytosol] + Phosphate [cytosol] + H+ [cytosol] + Mg [cytosol]

14. magnesium transport in/out via permease (no H+), EC 1.A.35.-.-
   Mg [cytosol] <-> Mg [extracellular space]
   Genes: RF_RS02345

15. EX_pro_L_e
   L-Proline [cytosol] <-> L-Proline [extracellular space]
   Genes: RF_RS02160 and RF_RS01020 and RF_RS07130 and RF_RS02140 and RF_RS01665 and RF_RS02375 and RF_RS02130 and RF_RS04755

16. L-proline transport in via proton symport
   H+ [extracellular space] + L-Proline [extracellular space] <-> H+ [cytosol] + L-Proline [cytosol]
   Genes: RF_RS01020 and RF_RS02160 and RF_RS07130 and RF_RS02140 and RF_RS01665 and RF_RS02375 and RF_RS02130 and RF_RS04755

Genes: RF_RS00660, RF_RS01800, RF_RS01815, RF_RS06160, RF_RS05400, RF_RS05405, RF_RS02160, RF_RS01020, RF_RS07130, RF_RS02140, RF_RS01665, RF_RS02375, RF_RS02130, RF_RS04755, RF_RS07300, RF_RS02345, RF_RS05740, RF_RS03375, RF_RS03360, RF_RS03950, RF_RS02815